CP038001 (sDiegoMart/coralme): Tryptophan metabolism
Organism: an organism or community that the file does not name
3 reactions and 3 genes.
The model file names no subsystems; reactions are grouped by the subsystem or pathway that their identifiers have in BiGG, VMH, KEGG or MetaCyc, so a group may be only a fragment of its pathway.

- O2 + L-Tryptophan → N-Formylkynurenine in the cytosol. L-tryptophan:oxygen 2,3-oxidoreductase (decyclizing) (EC 1.13.11.11), encoded by G_PA14_30750 [DCC84_03710].
- H2O + N-Formylkynurenine ⇌ H+ + Formate + L-Kynurenine in the cytosol. N-Formyl-L-kynurenine amidohydrolase (EC 3.5.1.9), encoded by G_PA14_37590 [DCC84_03705].
- H2O + L-Kynurenine → H+ + L-Alanine + Anthranilate in the cytosol. L-Kynurenine hydrolase (EC 3.7.1.3), encoded by G_PA14_37610 [DCC84_03775].

Genes: G_PA14_37590, G_PA14_37610, G_PA14_30750